phaeogem Thalassiosira pseudonana, a genome-scale metabolic model of Thalassiosira pseudonana: subsystems with one or two reactions (part 4 of 8)

O-antigen building blocks biosynthesis (E. coli)
- UDP-α-D-galactose <-> UDP-α-D-galactofuranose in the cytosol. UDP galactopyranose mutase, encoded by THAPSDRAFT_780.

superpathway of UDP-glucose-derived O-antigen building blocks biosynthesis
- UDP-α-D-glucose <-> UDP-α-D-galactose in the cytosol. dual function enzyme: UDP-glucose 4-epimerase, encoded by (THAPSDRAFT_40675) or (THAPSDRAFT_9591) or (THAPS_35532) or (THAPSDRAFT_35046) or (THAPSDRAFT_41548).
- UDP-α-D-galactose <-> UDP-α-D-galactofuranose in the cytosol. UDP galactopyranose mutase, encoded by THAPSDRAFT_780.

UDP-alpha-D-galactofuranose biosynthesis
- UDP-α-D-galactose <-> UDP-α-D-galactofuranose in the cytosol. UDP galactopyranose mutase, encoded by THAPSDRAFT_780.

tetrahydrofolate salvage from 5,10-methenyltetrahydrofolate
- a 5,10-methenyltetrahydrofolate + H2O <-> an N10-formyltetrahydrofolate + H+ in the cytosol. 5, 10-methylenetetrahydrofolate dehydrogenase, encoded by (THAPSDRAFT_33000) or (THAPSDRAFT_1057) or (THAPSDRAFT_34399).
- an N10-formyltetrahydrofolate + N1-(5-phospho-β-D-ribosyl)glycinamide <-> a tetrahydrofolate + N2-formyl-N1-(5-phospho-β-D-ribosyl)glycinamide + H+ in the cytosol. 10-Formyltetrahydrofolate:5'-phosphoribosylglycinamide, encoded by THAPSDRAFT_20580.

GDP-D-rhamnose biosynthesis
- GDP-α-D-mannose -> GDP-4-dehydro-α-D-rhamnose + H2O in the cytosol. gdp-d-mannose 4,6-dehydratase, encoded by THAPSDRAFT_40586.
- GDP-4-dehydro-α-D-rhamnose + NAD(P)H + H+ -> GDP-α-D-rhamnose + NAD(P)+ in the cytosol. GDP-6-deoxy-D-mannose:NAD+ 4-oxidoreductase, encoded by THAPSDRAFT_26470.

GDP-6-deoxy-D-talose biosynthesis
- GDP-α-D-mannose -> GDP-4-dehydro-α-D-rhamnose + H2O in the cytosol. gdp-d-mannose 4,6-dehydratase, encoded by THAPSDRAFT_40586.
- NAD(P)H + H+ + GDP-4-dehydro-α-D-rhamnose -> GDP-6-deoxy-α-D-talose + NAD(P)+ in the cytosol. GDP-6-deoxy-D-talose:NAD+ 4-oxidoreductase, encoded by THAPSDRAFT_26470.

GDP-D-perosamine biosynthesis
- GDP-α-D-mannose -> GDP-4-dehydro-α-D-rhamnose + H2O in the cytosol. gdp-d-mannose 4,6-dehydratase, encoded by THAPSDRAFT_40586.

GDP-N-formyl-alpha-D-perosamine biosynthesis
- GDP-α-D-mannose -> GDP-4-dehydro-α-D-rhamnose + H2O in the cytosol. gdp-d-mannose 4,6-dehydratase, encoded by THAPSDRAFT_40586.

GDP-L-fucose biosynthesis I (from GDP-D-mannose)
- GDP-α-D-mannose -> GDP-4-dehydro-α-D-rhamnose + H2O in the cytosol. gdp-d-mannose 4,6-dehydratase, encoded by THAPSDRAFT_40586.

GDP-mycosamine biosynthesis
- GDP-α-D-mannose -> GDP-4-dehydro-α-D-rhamnose + H2O in the cytosol. gdp-d-mannose 4,6-dehydratase, encoded by THAPSDRAFT_40586.

GDP-L-colitose biosynthesis
- GDP-α-D-mannose -> GDP-4-dehydro-α-D-rhamnose + H2O in the cytosol. gdp-d-mannose 4,6-dehydratase, encoded by THAPSDRAFT_40586.

PWY-8225
- GDP-α-D-mannose -> GDP-4-dehydro-α-D-rhamnose + H2O in the cytosol. gdp-d-mannose 4,6-dehydratase, encoded by THAPSDRAFT_40586.

D-galactarate degradation I
- tartronate semialdehyde + NAD(P)H + H+ -> D-glycerate + NAD(P)+ in the cytosol. (R)-Glycerate:NAD+ oxidoreductase, encoded by THAPSDRAFT_2669.
- D-glycerate + ATP -> H+ + 2-phospho-D-glycerate + ADP in the cytosol. glycerate kinase, encoded by (THAPSDRAFT_261750) or (THAPSDRAFT_1727).

2-O-alpha-mannosyl-D-glycerate degradation
- D-glycerate + ATP -> H+ + 2-phospho-D-glycerate + ADP in the cytosol. glycerate kinase, encoded by (THAPSDRAFT_261750) or (THAPSDRAFT_1727).

D-glucarate degradation I
- tartronate semialdehyde + NAD(P)H + H+ -> D-glycerate + NAD(P)+ in the cytosol. (R)-Glycerate:NAD+ oxidoreductase, encoded by THAPSDRAFT_2669.
- D-glycerate + ATP -> H+ + 2-phospho-D-glycerate + ADP in the cytosol. glycerate kinase, encoded by (THAPSDRAFT_261750) or (THAPSDRAFT_1727).

UDP-alpha-D-glucose biosynthesis I
- UTP + α-D-glucopyranose 1-phosphate + H+ <-> UDP-α-D-glucose + diphosphate in the cytosol. UTP:alpha-D-glucose-1-phosphate uridylyltransferase, encoded by (THAPSDRAFT_36631) or (THAPSDRAFT_42326) or (THAPSDRAFT_270348) or (THAPSDRAFT_262059) or (THAPSDRAFT_13482) or (THAPSDRAFT_268621).
- α-D-glucopyranose 1-phosphate <-> D-glucopyranose 6-phosphate in the cytosol. phosphoglucomutase, encoded by (THAPSDRAFT_25753) or (THAPS_263111) or (THAPSDRAFT_262059) or (THAPSDRAFT_260958) or (THAPSDRAFT_270348) or (THAPSDRAFT_268621).

trehalose degradation I (low osmolarity)
- D-glucopyranose + ATP -> D-glucopyranose 6-phosphate + ADP + H+ in the cytosol. glucokinase, encoded by (THAPSDRAFT_268372) or (THAPSDRAFT_261320) or (THAPSDRAFT_263566) or (THAPSDRAFT_263374).

GDP-glucose biosynthesis
- D-glucopyranose + ATP -> D-glucopyranose 6-phosphate + ADP + H+ in the cytosol. glucokinase, encoded by (THAPSDRAFT_268372) or (THAPSDRAFT_261320) or (THAPSDRAFT_263566) or (THAPSDRAFT_263374).
- α-D-glucopyranose 1-phosphate <-> D-glucopyranose 6-phosphate in the cytosol. phosphoglucomutase, encoded by (THAPSDRAFT_25753) or (THAPS_263111) or (THAPSDRAFT_262059) or (THAPSDRAFT_260958) or (THAPSDRAFT_270348) or (THAPSDRAFT_268621).

trehalose degradation IV
- D-glucopyranose + ATP -> D-glucopyranose 6-phosphate + ADP + H+ in the cytosol. glucokinase, encoded by (THAPSDRAFT_268372) or (THAPSDRAFT_261320) or (THAPSDRAFT_263566) or (THAPSDRAFT_263374).

trehalose degradation II (cytosolic)
- D-glucopyranose + ATP -> D-glucopyranose 6-phosphate + ADP + H+ in the cytosol. glucokinase, encoded by (THAPSDRAFT_268372) or (THAPSDRAFT_261320) or (THAPSDRAFT_263566) or (THAPSDRAFT_263374).
- α,α-trehalose + H2O -> β-D-glucopyranose + α-D-glucopyranose in the cytosol. alpha,alpha-trehalase, encoded by (THAPSDRAFT_264365) or (THAPSDRAFT_32782).

trehalose degradation V
- D-glucopyranose + ATP -> D-glucopyranose 6-phosphate + ADP + H+ in the cytosol. glucokinase, encoded by (THAPSDRAFT_268372) or (THAPSDRAFT_261320) or (THAPSDRAFT_263566) or (THAPSDRAFT_263374).
- α-D-glucopyranose 1-phosphate <-> D-glucopyranose 6-phosphate in the cytosol. phosphoglucomutase, encoded by (THAPSDRAFT_25753) or (THAPS_263111) or (THAPSDRAFT_262059) or (THAPSDRAFT_260958) or (THAPSDRAFT_270348) or (THAPSDRAFT_268621).

L-idonate degradation
- D-gluconate + NAD(P)+ <-> 5-dehydro-D-gluconate + NAD(P)H + H+ in the cytosol. D-Gluconate:NAD+ 5-oxidoreductase, encoded by THAPS_35740.
- ATP + D-gluconate -> H+ + D-gluconate 6-phosphate + ADP in the cytosol. ATP:D-Gluconate 6-phosphotransferase, encoded by THAPSDRAFT_2133.

D-gluconate degradation
- ATP + D-gluconate -> H+ + D-gluconate 6-phosphate + ADP in the cytosol. ATP:D-Gluconate 6-phosphotransferase, encoded by THAPSDRAFT_2133.

glucose degradation (oxidative)
- D-glucono-1,5-lactone + H2O -> H+ + D-gluconate in the cytosol. D-Glucono-1,5-lactone lactonohydrolase, encoded by (THAPSDRAFT_4338) or (THAPSDRAFT_3611) or (THAPS_7230) or (THAPSDRAFT_3124).

L-ascorbate biosynthesis VI (engineered pathway)
- D-glucono-1,5-lactone + H2O -> H+ + D-gluconate in the cytosol. D-Glucono-1,5-lactone lactonohydrolase, encoded by (THAPSDRAFT_4338) or (THAPSDRAFT_3611) or (THAPS_7230) or (THAPSDRAFT_3124).
- 2,5-didehydro-D-gluconate + NADPH + H+ -> 2-keto-L-gulonate + NADP+ in the cytosol. 2-dehydro-L-idonate:NADP+ 5-oxidoreductase, encoded by THAPSDRAFT_32493 and THAPS_264496 and THAPSDRAFT_40021.

N-acetylglucosamine degradation I
- α-D-glucosamine 6-phosphate + H2O <-> β-D-fructofuranose 6-phosphate + ammonium in the cytosol. 2-amino-2-deoxy-D-glucose-6-phosphate aminohydrolase (ketol isomerizing), encoded by THAPSDRAFT_37041.
- H2O + N-acetyl-D-glucosamine 6-phosphate -> D-glucosamine 6-phosphate + acetate in the cytosol. N-Acetyl-D-glucosamine-6-phosphate amidohydrolase, encoded by THAPSDRAFT_37041.

methylamine degradation II
- methylamine + L-glutamate + ATP -> N5-methyl-L-glutamine + phosphate + ADP + H+ in the cytosol. L-Glutamate:methylamine ligase (ADP-forming), encoded by THAPSDRAFT_261531.

L-glutamate biosynthesis II
- NAD(P)+ + H2O + L-glutamate <-> NAD(P)H + 2-oxoglutarate + ammonium + H+ in the cytosol. glutamate dehydrogenase, encoded by (THAPSDRAFT_26192) or (THAPSDRAFT_268335).

L-glutamate degradation X
- NAD(P)+ + H2O + L-glutamate <-> NAD(P)H + 2-oxoglutarate + ammonium + H+ in the cytosol. glutamate dehydrogenase, encoded by (THAPSDRAFT_26192) or (THAPSDRAFT_268335).

ethene biosynthesis IV (engineered)
- H2O + L-glutamate + NAD+ <-> 2-oxoglutarate + ammonium + NADH + H+ in the cytosol. glutamate dehydrogenase, encoded by (THAPSDRAFT_268335) or (THAPSDRAFT_26192).

L-glutamate degradation I
- H2O + L-glutamate + NAD+ <-> 2-oxoglutarate + ammonium + NADH + H+ in the cytosol. glutamate dehydrogenase, encoded by (THAPSDRAFT_268335) or (THAPSDRAFT_26192).

L-glutamate biosynthesis V
- 2-oxoglutarate + L-glutamine + 2 a reduced ferredoxin [iron-sulfur] cluster + 2 H+ -> 2 L-glutamate + 2 an oxidized ferredoxin [iron-sulfur] cluster in the cytosol. glutamate synthase, encoded by (THAPSDRAFT_269900) or (THAPSDRAFT_269160) or (THAPSDRAFT_29861).

ammonia assimilation cycle II
- 2-oxoglutarate + L-glutamine + 2 a reduced ferredoxin [iron-sulfur] cluster + 2 H+ -> 2 L-glutamate + 2 an oxidized ferredoxin [iron-sulfur] cluster in the cytosol. glutamate synthase, encoded by (THAPSDRAFT_269900) or (THAPSDRAFT_269160) or (THAPSDRAFT_29861).
- ammonium + L-glutamate + ATP -> H+ + L-glutamine + ADP + phosphate in the cytosol. L-Glutamate:ammonia ligase (ADP-forming), encoded by (THAPSDRAFT_262610) or (THAPSDRAFT_26051) or (THAPSDRAFT_261531) or (THAPSDRAFT_270138).

L-glutamate biosynthesis IV
- L-glutamine + 2-oxoglutarate + NADH + H+ -> 2 L-glutamate + NAD+ in the cytosol. L-glutamate:NAD+ oxidoreductase (transaminating), encoded by (THAPSDRAFT_269160) or (THAPSDRAFT_269900) or (THAPSDRAFT_29861).

ammonia assimilation cycle I
- L-glutamine + 2-oxoglutarate + NADH + H+ -> 2 L-glutamate + NAD+ in the cytosol. L-glutamate:NAD+ oxidoreductase (transaminating), encoded by (THAPSDRAFT_269160) or (THAPSDRAFT_269900) or (THAPSDRAFT_29861).
- ammonium + L-glutamate + ATP -> H+ + L-glutamine + ADP + phosphate in the cytosol. L-Glutamate:ammonia ligase (ADP-forming), encoded by (THAPSDRAFT_262610) or (THAPSDRAFT_26051) or (THAPSDRAFT_261531) or (THAPSDRAFT_270138).

L-glutamine degradation II
- L-glutamine + 2-oxoglutarate + NADPH + H+ -> 2 L-glutamate + NADP+ in the cytosol. L-Glutamate:NADP+ oxidoreductase (transaminating), encoded by (THAPSDRAFT_29861) or (THAPSDRAFT_269160) or (THAPSDRAFT_269900).

L-asparagine biosynthesis III (tRNA-dependent)
- L-glutamine + H2O -> L-glutamate + ammonia + H+ in the cytosol. L-Glutamine amidohydrolase, encoded by THAPS_269255.

glutaminyl-tRNAgln biosynthesis via transamidation
- L-glutamine + H2O -> L-glutamate + ammonia + H+ in the cytosol. L-Glutamine amidohydrolase, encoded by THAPS_269255.
- a tRNAGln + L-glutamate + ATP -> an L-glutamyl-[tRNAGln] + AMP + diphosphate in the cytosol. RXN-9386, encoded by THAPSDRAFT_38909.

L-glutamine degradation I
- L-glutamine + H2O -> L-glutamate + ammonia + H+ in the cytosol. L-Glutamine amidohydrolase, encoded by THAPS_269255.

ammonia assimilation cycle III
- L-glutamine + H2O -> L-glutamate + ammonia + H+ in the cytosol. L-Glutamine amidohydrolase, encoded by THAPS_269255.
- ammonium + L-glutamate + ATP -> H+ + L-glutamine + ADP + phosphate in the cytosol. L-Glutamate:ammonia ligase (ADP-forming), encoded by (THAPSDRAFT_262610) or (THAPSDRAFT_26051) or (THAPSDRAFT_261531) or (THAPSDRAFT_270138).

L-glutamate biosynthesis I
- L-glutamine + H2O -> L-glutamate + ammonia + H+ in the cytosol. L-Glutamine amidohydrolase, encoded by THAPS_269255.

L-glutamine biosynthesis I
- ammonium + L-glutamate + ATP -> H+ + L-glutamine + ADP + phosphate in the cytosol. L-Glutamate:ammonia ligase (ADP-forming), encoded by (THAPSDRAFT_262610) or (THAPSDRAFT_26051) or (THAPSDRAFT_261531) or (THAPSDRAFT_270138).

L-aspartate degradation III (anaerobic)
- ammonium + L-glutamate + ATP -> H+ + L-glutamine + ADP + phosphate in the cytosol. L-Glutamate:ammonia ligase (ADP-forming), encoded by (THAPSDRAFT_262610) or (THAPSDRAFT_26051) or (THAPSDRAFT_261531) or (THAPSDRAFT_270138).

L-aspartate degradation II (aerobic)
- ammonium + L-glutamate + ATP -> H+ + L-glutamine + ADP + phosphate in the cytosol. L-Glutamate:ammonia ligase (ADP-forming), encoded by (THAPSDRAFT_262610) or (THAPSDRAFT_26051) or (THAPSDRAFT_261531) or (THAPSDRAFT_270138).

glutathione biosynthesis
- L-glutamate + L-cysteine + ATP -> γ-L-glutamyl-L-cysteine + ADP + phosphate + H+ in the cytosol. glutamate-cysteine ligase, encoded by THAPSDRAFT_13064 and THAPSDRAFT_bd1155.
- glycine + γ-L-glutamyl-L-cysteine + ATP -> H+ + glutathione + ADP + phosphate in the cytosol. glutathione synthetase, encoded by (THAPSDRAFT_29212) or (THAPSDRAFT_8397).

homoglutathione biosynthesis
- L-glutamate + L-cysteine + ATP -> γ-L-glutamyl-L-cysteine + ADP + phosphate + H+ in the cytosol. glutamate-cysteine ligase, encoded by THAPSDRAFT_13064 and THAPSDRAFT_bd1155.

ergothioneine biosynthesis I (bacteria)
- L-glutamate + L-cysteine + ATP -> γ-L-glutamyl-L-cysteine + ADP + phosphate + H+ in the cytosol. glutamate-cysteine ligase, encoded by THAPSDRAFT_13064 and THAPSDRAFT_bd1155.

L-glutamate degradation IX (via 4-aminobutanoate)
- H+ + L-glutamate -> CO2 + 4-aminobutanoate in the cytosol. L-Glutamate 1-carboxy-lyase, encoded by THAPSDRAFT_14772.

L-glutamate biosynthesis III
- L-glutamate + H2O + NADP+ <-> ammonium + 2-oxoglutarate + NADPH + H+ in the cytosol. glutamate dehydrogenase, encoded by (THAPSDRAFT_26192) or (THAPSDRAFT_38359) or (THAPSDRAFT_268335).

glycerol degradation I
- glycerol + ATP <-> H+ + sn-glycerol 3-phosphate + ADP in the cytosol. glycerol kinase, encoded by THAPSDRAFT_25132 and THAPS_35518.
- an electron-transfer quinone + sn-glycerol 3-phosphate -> an electron-transfer quinol + glycerone phosphate in the cytosol. DL-glycerol 3-phosphate oxidase (misleading), encoded by (THAPSDRAFT_260786) or (THAPSDRAFT_41505) or (THAPSDRAFT_1010) or (THAPSDRAFT_3987).

glycerol degradation II
- dihydroxyacetone + ATP -> H+ + glycerone phosphate + ADP in the cytosol. ATP:glycerone phosphotransferase, encoded by THAPS_35684.

D-xylose degradation IV
- glycolate + NAD+ <-> H+ + NADH + glyoxylate in the cytosol. Glycolate:NAD+ oxidoreductase, encoded by THAPSDRAFT_33241.
- acetyl-CoA + H2O + glyoxylate -> H+ + (S)-malate + CoA in the cytosol. probable malate synthase, encoded by THAPSDRAFT_26293.

L-arabinose degradation IV
- glycolate + NAD+ <-> H+ + NADH + glyoxylate in the cytosol. Glycolate:NAD+ oxidoreductase, encoded by THAPSDRAFT_33241.
- acetyl-CoA + H2O + glyoxylate -> H+ + (S)-malate + CoA in the cytosol. probable malate synthase, encoded by THAPSDRAFT_26293.

glycolate and glyoxylate degradation III
- an oxidized electron carrier + glycolate -> a reduced two electron carrier + glyoxylate in the cytosol. Glycolate dehydrogenase, encoded by THAPSDRAFT_35764.

glycolate and glyoxylate degradation II
- an oxidized electron carrier + glycolate -> a reduced two electron carrier + glyoxylate in the cytosol. Glycolate dehydrogenase, encoded by THAPSDRAFT_35764.
- acetyl-CoA + H2O + glyoxylate -> H+ + (S)-malate + CoA in the cytosol. probable malate synthase, encoded by THAPSDRAFT_26293.

glycerophosphodiester degradation
- a glycerophosphodiester + H2O -> an alcohol + sn-glycerol 3-phosphate + H+ in the cytosol. GLYCPDIESTER-RXN, encoded by (THAPSDRAFT_23858) or (THAPSDRAFT_11637) or (THAPSDRAFT_bd906 and THAPSDRAFT_6442 and THAPSDRAFT_9277 and THAPSDRAFT_bd1756 and THAPSDRAFT_10749 and THAPSDRAFT_6511 and THAPSDRAFT_8092 and THAPSDRAFT_24978 and THAPSDRAFT_11641 and THAPSDRAFT_9653 and THAPSDRAFT_23247 and THAPSDRAFT_4050 and THAPSDRAFT_24091 and THAPSDRAFT_24057 and THAPSDRAFT_24918 and THAPSDRAFT_264804 and THAPSDRAFT_4047 and THAPS_10938 and THAPSDRAFT_6591 and THAPSDRAFT_2066 and THAPSDRAFT_8614 and THAPSDRAFT_bd1879 and THAPSDRAFT_21414 and THAPSDRAFT_21589 and THAPSDRAFT_24017 and THAPSDRAFT_269452 and THAPSDRAFT_869 and THAPSDRAFT_5370).
- an electron-transfer quinone + sn-glycerol 3-phosphate -> an electron-transfer quinol + glycerone phosphate in the cytosol. DL-glycerol 3-phosphate oxidase (misleading), encoded by (THAPSDRAFT_260786) or (THAPSDRAFT_41505) or (THAPSDRAFT_1010) or (THAPSDRAFT_3987).

glycine biosynthesis I
- L-serine + a tetrahydrofolate <-> glycine + a 5,10-methylenetetrahydrofolate + H2O in the cytosol. serine hydroxymethyltransferase, encoded by (THAPSDRAFT_26031) or (THAPS_269942) or (THAPSDRAFT_26031 and THAPSDRAFT_26190) or (THAPSDRAFT_36208).

methylglyoxal degradation I
- (R)-S-lactoylglutathione <-> methylglyoxal + glutathione in the cytosol. (R)-S-Lactoylglutathione methylglyoxal-lyase (isomerizing), encoded by (THAPSDRAFT_31156) or (THAPSDRAFT_11261) or (THAPSDRAFT_41583) or (THAPSDRAFT_41583 and THAPSDRAFT_11261) or (THAPSDRAFT_3661) or (THAPS_23526) or (THAPSDRAFT_7475).
- (R)-S-lactoylglutathione + H2O -> H+ + glutathione + (R)-lactate in the cytosol. hydroxyacylglutathione hydrolase, encoded by (THAPSDRAFT_30659) or (THAPSDRAFT_268293) or (THAPSDRAFT_5400) or (THAPSDRAFT_32096).

ipsdienol biosynthesis
- prenyl diphosphate + 3-methylbut-3-en-1-yl diphosphate -> geranyl diphosphate + diphosphate in the cytosol. probable farnesyl pyrophosphate synthetase, encoded by (THAPSDRAFT_32774) or (THAPSDRAFT_42828) or (THAPSDRAFT_15142) or (THAPSDRAFT_268859) or (THAPSDRAFT_268577) or (THAPSDRAFT_22768) or (THAPSDRAFT_31266) or (THAPSDRAFT_262762) or (THAPSDRAFT_264607) or (THAPSDRAFT_268480) or (THAPSDRAFT_31929) or (THAPSDRAFT_264430) or (THAPSDRAFT_30105) or (THAPSDRAFT_40801) or (THAPSDRAFT_263902) or (THAPSDRAFT_4748) or (THAPSDRAFT_268488) or (THAPSDRAFT_36738) or (THAPS_35541).

geranyl diphosphate biosynthesis
- prenyl diphosphate + 3-methylbut-3-en-1-yl diphosphate -> geranyl diphosphate + diphosphate in the cytosol. probable farnesyl pyrophosphate synthetase, encoded by (THAPSDRAFT_32774) or (THAPSDRAFT_42828) or (THAPSDRAFT_15142) or (THAPSDRAFT_268859) or (THAPSDRAFT_268577) or (THAPSDRAFT_22768) or (THAPSDRAFT_31266) or (THAPSDRAFT_262762) or (THAPSDRAFT_264607) or (THAPSDRAFT_268480) or (THAPSDRAFT_31929) or (THAPSDRAFT_264430) or (THAPSDRAFT_30105) or (THAPSDRAFT_40801) or (THAPSDRAFT_263902) or (THAPSDRAFT_4748) or (THAPSDRAFT_268488) or (THAPSDRAFT_36738) or (THAPS_35541).

linalool biosynthesis I
- prenyl diphosphate + 3-methylbut-3-en-1-yl diphosphate -> geranyl diphosphate + diphosphate in the cytosol. probable farnesyl pyrophosphate synthetase, encoded by (THAPSDRAFT_32774) or (THAPSDRAFT_42828) or (THAPSDRAFT_15142) or (THAPSDRAFT_268859) or (THAPSDRAFT_268577) or (THAPSDRAFT_22768) or (THAPSDRAFT_31266) or (THAPSDRAFT_262762) or (THAPSDRAFT_264607) or (THAPSDRAFT_268480) or (THAPSDRAFT_31929) or (THAPSDRAFT_264430) or (THAPSDRAFT_30105) or (THAPSDRAFT_40801) or (THAPSDRAFT_263902) or (THAPSDRAFT_4748) or (THAPSDRAFT_268488) or (THAPSDRAFT_36738) or (THAPS_35541).

(3R)-linalool biosynthesis
- prenyl diphosphate + 3-methylbut-3-en-1-yl diphosphate -> geranyl diphosphate + diphosphate in the cytosol. probable farnesyl pyrophosphate synthetase, encoded by (THAPSDRAFT_32774) or (THAPSDRAFT_42828) or (THAPSDRAFT_15142) or (THAPSDRAFT_268859) or (THAPSDRAFT_268577) or (THAPSDRAFT_22768) or (THAPSDRAFT_31266) or (THAPSDRAFT_262762) or (THAPSDRAFT_264607) or (THAPSDRAFT_268480) or (THAPSDRAFT_31929) or (THAPSDRAFT_264430) or (THAPSDRAFT_30105) or (THAPSDRAFT_40801) or (THAPSDRAFT_263902) or (THAPSDRAFT_4748) or (THAPSDRAFT_268488) or (THAPSDRAFT_36738) or (THAPS_35541).

viridicatumtoxin biosynthesis
- prenyl diphosphate + 3-methylbut-3-en-1-yl diphosphate -> geranyl diphosphate + diphosphate in the cytosol. probable farnesyl pyrophosphate synthetase, encoded by (THAPSDRAFT_32774) or (THAPSDRAFT_42828) or (THAPSDRAFT_15142) or (THAPSDRAFT_268859) or (THAPSDRAFT_268577) or (THAPSDRAFT_22768) or (THAPSDRAFT_31266) or (THAPSDRAFT_262762) or (THAPSDRAFT_264607) or (THAPSDRAFT_268480) or (THAPSDRAFT_31929) or (THAPSDRAFT_264430) or (THAPSDRAFT_30105) or (THAPSDRAFT_40801) or (THAPSDRAFT_263902) or (THAPSDRAFT_4748) or (THAPSDRAFT_268488) or (THAPSDRAFT_36738) or (THAPS_35541).

(3S)-linalool biosynthesis
- prenyl diphosphate + 3-methylbut-3-en-1-yl diphosphate -> geranyl diphosphate + diphosphate in the cytosol. probable farnesyl pyrophosphate synthetase, encoded by (THAPSDRAFT_32774) or (THAPSDRAFT_42828) or (THAPSDRAFT_15142) or (THAPSDRAFT_268859) or (THAPSDRAFT_268577) or (THAPSDRAFT_22768) or (THAPSDRAFT_31266) or (THAPSDRAFT_262762) or (THAPSDRAFT_264607) or (THAPSDRAFT_268480) or (THAPSDRAFT_31929) or (THAPSDRAFT_264430) or (THAPSDRAFT_30105) or (THAPSDRAFT_40801) or (THAPSDRAFT_263902) or (THAPSDRAFT_4748) or (THAPSDRAFT_268488) or (THAPSDRAFT_36738) or (THAPS_35541).

tetrahydromonapterin biosynthesis
- GTP + H2O -> H+ + formate + 7,8-dihydroneopterin 3'-triphosphate in the cytosol. GTP 7,8-8,9-dihydrolase, encoded by THAPSDRAFT_26931.

erythro-tetrahydrobiopterin biosynthesis I
- GTP + H2O -> H+ + formate + 7,8-dihydroneopterin 3'-triphosphate in the cytosol. GTP 7,8-8,9-dihydrolase, encoded by THAPSDRAFT_26931.

6-hydroxymethyl-dihydropterin diphosphate biosynthesis IV (Plasmodium)
- GTP + H2O -> H+ + formate + 7,8-dihydroneopterin 3'-triphosphate in the cytosol. GTP 7,8-8,9-dihydrolase, encoded by THAPSDRAFT_26931.
- 6-(hydroxymethyl)-7,8-dihydropterin + ATP -> AMP + H+ + (7,8-dihydropterin-6-yl)methyl diphosphate in the cytosol. ATP:2-amino-4-hydroxy-6-hydroxymethyl-7,8-dihydropteridine, encoded by THAPSDRAFT_37471.

drosopterin and aurodrosopterin biosynthesis
- GTP + H2O -> H+ + formate + 7,8-dihydroneopterin 3'-triphosphate in the cytosol. GTP 7,8-8,9-dihydrolase, encoded by THAPSDRAFT_26931.
- H+ + 7,8-dihydropterin + H2O -> 7,8-dihydrolumazine + ammonium in the cytosol. dihydropterin deaminase, encoded by THAPSDRAFT_5178.

preQ0 biosynthesis
- GTP + H2O -> H+ + formate + 7,8-dihydroneopterin 3'-triphosphate in the cytosol. GTP 7,8-8,9-dihydrolase, encoded by THAPSDRAFT_26931.

threo-tetrahydrobiopterin biosynthesis
- GTP + H2O -> H+ + formate + 7,8-dihydroneopterin 3'-triphosphate in the cytosol. GTP 7,8-8,9-dihydrolase, encoded by THAPSDRAFT_26931.

L-arginine degradation X (arginine monooxygenase pathway)
- 4-guanidinobutyramide + H2O -> ammonium + 4-guanidinobutanoate in the cytosol. aliphatic amidase, encoded by (THAPS_23464) or (THAPSDRAFT_25861) or (THAPSDRAFT_22473).

guanine and guanosine salvage
- guanosine + phosphate <-> guanine + α-D-ribose-1-phosphate in the cytosol. guanosine:orthophosphate ribosyltransferase, encoded by THAPSDRAFT_29547.
- guanine + 5-phospho-α-D-ribose 1-diphosphate -> GMP + diphosphate in the cytosol. xanthine phosphoribosyltransferase, encoded by THAPSDRAFT_269004.

guanine and guanosine salvage II
- guanosine + H2O -> D-ribofuranose + guanine in the cytosol. guanosine hydrolase, encoded by (THAPSDRAFT_36459) or (THAPSDRAFT_31819) or (THAPSDRAFT_29547).
- guanine + 5-phospho-α-D-ribose 1-diphosphate -> GMP + diphosphate in the cytosol. xanthine phosphoribosyltransferase, encoded by THAPSDRAFT_269004.

6-hydroxymethyl-dihydropterin diphosphate biosynthesis II (Methanocaldococcus)
- D-erythro-7,8-dihydroneopterin -> glycolaldehyde + 6-(hydroxymethyl)-7,8-dihydropterin in the cytosol. 2-Amino-4-hydroxy-6-(D-erythro-1,2,3-trihydroxypropyl)-7,8-, encoded by THAPSDRAFT_37471.
- 6-(hydroxymethyl)-7,8-dihydropterin + ATP -> AMP + H+ + (7,8-dihydropterin-6-yl)methyl diphosphate in the cytosol. ATP:2-amino-4-hydroxy-6-hydroxymethyl-7,8-dihydropteridine, encoded by THAPSDRAFT_37471.

6-hydroxymethyl-dihydropterin diphosphate biosynthesis V (Pyrococcus)
- 6-(hydroxymethyl)-7,8-dihydropterin + ATP -> AMP + H+ + (7,8-dihydropterin-6-yl)methyl diphosphate in the cytosol. ATP:2-amino-4-hydroxy-6-hydroxymethyl-7,8-dihydropteridine, encoded by THAPSDRAFT_37471.

tetrahydrofolate biosynthesis II
- (7,8-dihydropterin-6-yl)methyl diphosphate + 4-aminobenzoate -> 7,8-dihydropteroate + diphosphate in the cytosol. dihydropteroate synthetase, encoded by THAPSDRAFT_37471.
- L-glutamate + tetrahydropteroate + ATP -> 5,6,7,8-tetrahydrofolate + phosphate + ADP + H+ in the cytosol. RXN2DNV-43, encoded by (THAPSDRAFT_34203) or (THAPSDRAFT_9534).

heme a biosynthesis
- protoheme + (2E,6E)-farnesyl diphosphate + H2O -> ferroheme o + diphosphate in the cytosol. heme o biosynthesis, encoded by (THAPSDRAFT_15142) or (THAPSDRAFT_270314).

histamine biosynthesis
- H+ + L-histidine -> CO2 + histamine in the cytosol. histidine decarboxylase, encoded by THAPSDRAFT_14389.

cytochrome c biogenesis (system III type)
- protoheme + an apo-[c-type cytochrome] with reduced L-cysteine residues -> a c-type cytochrome in the cytosol. cytochrome c heme-lyase, encoded by (THAPS_23599) or (THAPSDRAFT_28667).

cytochrome c biogenesis (system II type)
- protoheme + an apo-[c-type cytochrome] with reduced L-cysteine residues -> a c-type cytochrome in the cytosol. cytochrome c heme-lyase, encoded by (THAPS_23599) or (THAPSDRAFT_28667).

coenzyme B biosynthesis
- cis-homoaconitate + H2O -> (1R,2S)-homoisocitrate in the cytosol. Homoisocitrate hydro-lyase, encoded by THAPSDRAFT_42704.

L-methionine biosynthesis III
- 5-methyltetrahydropteroyl tri-L-glutamate + L-homocysteine -> tetrahydropteroyl tri-L-glutamate + L-methionine in the cytosol. 5-methyltetrahydropteroyltri-L-glutamate:L-homocysteine S-methyltransferase, encoded by THAPSDRAFT_693.
- a 5-methyltetrahydrofolate + L-homocysteine -> L-methionine + a tetrahydrofolate in the cytosol. 5-methyltretrahydrofolate-homocysteine s-methyltransferase, encoded by THAPSDRAFT_693.

L-methionine salvage from L-homocysteine
- a 5-methyltetrahydrofolate + L-homocysteine -> L-methionine + a tetrahydrofolate in the cytosol. 5-methyltretrahydrofolate-homocysteine s-methyltransferase, encoded by THAPSDRAFT_693.
- S-methyl-L-methionine + L-homocysteine -> H+ + 2 L-methionine in the cytosol. Homocysteine Methyltransferase, encoded by THAPSDRAFT_22490 and THAPSDRAFT_2526 and THAPSDRAFT_2641.

hydrogen sulfide biosynthesis II (mammalian)
- H2O + L-homocysteine -> hydrogen sulfide + 2-oxobutanoate + ammonium in the cytosol. L-Homocysteine hydrogen-sulfide-lyase (deaminating), encoded by (THAPSDRAFT_11993) or (THAPSDRAFT_9830).
- L-cysteine + H2O -> pyruvate + hydrogen sulfide + ammonium in the cytosol. L-Cysteine L-homocysteine-lyase (deaminating), encoded by (THAPSDRAFT_240) or (THAPSDRAFT_11993) or (THAPSDRAFT_23054) or (THAPSDRAFT_267987 and THAPSDRAFT_1247) or (THAPSDRAFT_9830).

L-homocysteine biosynthesis
- L-homoserine + acetyl-CoA <-> O-acetyl-L-homoserine + CoA in the cytosol. Acetyl-CoA:L-homoserine O-acetyltransferase, encoded by THAPSDRAFT_12141.

L-threonine biosynthesis
- L-homoserine + ATP -> O-phospho-L-homoserine + ADP + H+ in the cytosol. ATP:L-homoserine O-phosphotransferase, encoded by (THAPSDRAFT_28592) or (THAPSDRAFT_20580).
- O-phospho-L-homoserine + H2O -> phosphate + L-threonine in the cytosol. threonine synthase, encoded by (THAPSDRAFT_268070) or (THAPSDRAFT_269704).

hydrogen production VI
- H2 + 2 an oxidized ferredoxin [iron-sulfur] cluster <-> 2 a reduced ferredoxin [iron-sulfur] cluster + 2 H+ in the cytosol. hydrogenase, encoded by THAPSDRAFT_264905.

hydrogen production VIII
- H2 + 2 an oxidized ferredoxin [iron-sulfur] cluster <-> 2 a reduced ferredoxin [iron-sulfur] cluster + 2 H+ in the cytosol. hydrogenase, encoded by THAPSDRAFT_264905.

L-glutamate degradation VII (to butanoate)
- H2 + 2 an oxidized ferredoxin [iron-sulfur] cluster <-> 2 a reduced ferredoxin [iron-sulfur] cluster + 2 H+ in the cytosol. hydrogenase, encoded by THAPSDRAFT_264905.
- pyruvate + CoA + 2 an oxidized ferredoxin [iron-sulfur] cluster <-> acetyl-CoA + CO2 + 2 a reduced ferredoxin [iron-sulfur] cluster + H+ in the cytosol. pyruvate oxidoreductase, encoded by THAPSDRAFT_31316 and THAPSDRAFT_260841.

hydrogen production III
- H2 + 2 an oxidized ferredoxin [iron-sulfur] cluster <-> 2 a reduced ferredoxin [iron-sulfur] cluster + 2 H+ in the cytosol. hydrogenase, encoded by THAPSDRAFT_264905.

mevalonate degradation
- (S)-3-hydroxy-3-methylglutaryl-CoA -> acetoacetate + acetyl-CoA in the cytosol. (S)-3-Hydroxy-3-methylglutaryl-CoA acetoacetate-lyase, encoded by (THAPSDRAFT_268678) or (THAPSDRAFT_3459).

ferrichrome A biosynthesis
- acetoacetyl-CoA + H2O + acetyl-CoA <-> CoA + (S)-3-hydroxy-3-methylglutaryl-CoA + H+ in the cytosol. hydroxymethylglutaryl-coa synthase, encoded by (THAPSDRAFT_260768) or (THAPSDRAFT_961) or (THAPSDRAFT_961 and THAPSDRAFT_260768).
- (S)-3-hydroxy-3-methylglutaryl-CoA <-> H2O + 3-methylglutaconyl-CoA in the cytosol. (S)-3-Hydroxy-3-methylglutaryl-CoA hydro-lyase, encoded by (THAPSDRAFT_32944 and THAPSDRAFT_268835) or (THAPSDRAFT_7356).

L-serine biosynthesis II
- D-glycerate + NAD(P)+ <-> hydroxypyruvate + NAD(P)H + H+ in the cytosol. hydroxypyruvate reductase-like protein, encoded by THAPSDRAFT_261750.

salicylate biosynthesis I
- chorismate <-> isochorismate in the cytosol. salicylate biosynthesis isochorismate synthase-like protein, encoded by THAPSDRAFT_263409.

salicylate biosynthesis II
- chorismate <-> isochorismate in the cytosol. salicylate biosynthesis isochorismate synthase-like protein, encoded by THAPSDRAFT_263409.

2,3-dihydroxybenzoate biosynthesis
- chorismate <-> isochorismate in the cytosol. salicylate biosynthesis isochorismate synthase-like protein, encoded by THAPSDRAFT_263409.

Entner-Doudoroff shunt
- 2-dehydro-3-deoxy-D-gluconate 6-phosphate -> D-glyceraldehyde 3-phosphate + pyruvate in the cytosol. 2-dehydro-3-deoxy-D-gluconate-6-phosphate, encoded by THAPSDRAFT_38807.

D-galacturonate degradation I
- 2-dehydro-3-deoxy-D-gluconate 6-phosphate -> D-glyceraldehyde 3-phosphate + pyruvate in the cytosol. 2-dehydro-3-deoxy-D-gluconate-6-phosphate, encoded by THAPSDRAFT_38807.

D-fructuronate degradation
- 2-dehydro-3-deoxy-D-gluconate 6-phosphate -> D-glyceraldehyde 3-phosphate + pyruvate in the cytosol. 2-dehydro-3-deoxy-D-gluconate-6-phosphate, encoded by THAPSDRAFT_38807.

D-glucosaminate degradation
- 2-dehydro-3-deoxy-D-gluconate 6-phosphate -> D-glyceraldehyde 3-phosphate + pyruvate in the cytosol. 2-dehydro-3-deoxy-D-gluconate-6-phosphate, encoded by THAPSDRAFT_38807.

L-tryptophan degradation to 2-amino-3-carboxymuconate semialdehyde
- L-kynurenine + dioxygen + NADPH + H+ -> 3-hydroxy-L-kynurenine + H2O + NADP+ in the cytosol. Kynurenine 3-monooxygenase, encoded by (THAPSDRAFT_6395) or (THAPSDRAFT_21713) or (THAPSDRAFT_8420) or (THAPSDRAFT_20977 and THAPSDRAFT_37830) or (THAPSDRAFT_22652 and THAPSDRAFT_21713).

3-hydroxy-4-methyl-anthranilate biosynthesis I
- L-kynurenine + dioxygen + NADPH + H+ -> 3-hydroxy-L-kynurenine + H2O + NADP+ in the cytosol. Kynurenine 3-monooxygenase, encoded by (THAPSDRAFT_6395) or (THAPSDRAFT_21713) or (THAPSDRAFT_8420) or (THAPSDRAFT_20977 and THAPSDRAFT_37830) or (THAPSDRAFT_22652 and THAPSDRAFT_21713).

3-hydroxy-4-methyl-anthranilate biosynthesis II
- L-kynurenine + dioxygen + NADPH + H+ -> 3-hydroxy-L-kynurenine + H2O + NADP+ in the cytosol. Kynurenine 3-monooxygenase, encoded by (THAPSDRAFT_6395) or (THAPSDRAFT_21713) or (THAPSDRAFT_8420) or (THAPSDRAFT_20977 and THAPSDRAFT_37830) or (THAPSDRAFT_22652 and THAPSDRAFT_21713).

L-tryptophan degradation XI (mammalian, via kynurenine)
- L-kynurenine + dioxygen + NADPH + H+ -> 3-hydroxy-L-kynurenine + H2O + NADP+ in the cytosol. Kynurenine 3-monooxygenase, encoded by (THAPSDRAFT_6395) or (THAPSDRAFT_21713) or (THAPSDRAFT_8420) or (THAPSDRAFT_20977 and THAPSDRAFT_37830) or (THAPSDRAFT_22652 and THAPSDRAFT_21713).

CMP-legionaminate biosynthesis I
- β-D-fructofuranose 6-phosphate + L-glutamine <-> D-glucosamine 6-phosphate + L-glutamate in the cytosol. glutamine-fructose-6-phosphate transaminase, encoded by (THAPSDRAFT_10567 and THAPSDRAFT_8952 and THAPSDRAFT_39696 and THAPSDRAFT_24521 and THAPSDRAFT_42123) or (THAPSDRAFT_19311) or (THAPSDRAFT_bd780) or (THAPSDRAFT_10567 and THAPSDRAFT_9152 and THAPSDRAFT_8952 and THAPSDRAFT_39696 and THAPSDRAFT_24521 and THAPSDRAFT_42123).

methylglyoxal degradation V
- (S)-lactate + 2 an oxidized c-type cytochrome -> 2 H+ + pyruvate + 2 a reduced c-type cytochrome in the cytosol. l-lactate dehydrogenase, encoded by (THAPSDRAFT_38543) or (THAPSDRAFT_3353).

L-rhamnose degradation II
- L-rhamnonate -> H2O + 2-dehydro-3-deoxy-L-rhamnonate in the cytosol. L-Rhamnonate hydro-lyase, encoded by THAPSDRAFT_32882.

L-rhamnose degradation III
- L-rhamnonate -> H2O + 2-dehydro-3-deoxy-L-rhamnonate in the cytosol. L-Rhamnonate hydro-lyase, encoded by THAPSDRAFT_32882.

pyruvate fermentation to propanoate II (acrylate pathway)
- propanoyl-CoA + (R)-lactate <-> propanoate + (R)-lactoyl-CoA in the cytosol. propionate coa-transferase, encoded by THAPSDRAFT_174.
- acetyl-CoA + propanoate <-> acetate + propanoyl-CoA in the cytosol. propionate coa-transferase, encoded by THAPSDRAFT_174.

lanosterol biosynthesis
- (3S)-2,3-epoxy-2,3-dihydrosqualene -> lanosterol in the cytosol. (S)-2,3-Epoxysqualene mutase (cyclizing, lanosterol-forming), encoded by THAPSDRAFT_277.

L-carnitine degradation I
- L-carnitine + CoA + ATP -> (R)-carnitinyl-CoA + AMP + diphosphate in the cytosol. LCARNCOALIG-RXN, encoded by THAPSDRAFT_3785.

divinyl ether biosynthesis II
- dioxygen + linoleate -> (13S)-HPODE in the cytosol. Linoleate:oxygen 13-oxidoreductase, encoded by (THAPSDRAFT_2525) or (THAPSDRAFT_24783).

gamma-resorcylate degradation I
- 2-maleylacetate + NAD(P)H + H+ -> 3-oxoadipate + NAD(P)+ in the cytosol. 3-oxoadipate:NAD+ oxidoreductase, encoded by THAPSDRAFT_24928.

gamma-resorcylate degradation II
- 2-maleylacetate + NAD(P)H + H+ -> 3-oxoadipate + NAD(P)+ in the cytosol. 3-oxoadipate:NAD+ oxidoreductase, encoded by THAPSDRAFT_24928.

resorcinol degradation
- 2-maleylacetate + NAD(P)H + H+ -> 3-oxoadipate + NAD(P)+ in the cytosol. 3-oxoadipate:NAD+ oxidoreductase, encoded by THAPSDRAFT_24928.

gamma-hexachlorocyclohexane degradation
- 2-maleylacetate + NAD(P)H + H+ -> 3-oxoadipate + NAD(P)+ in the cytosol. 3-oxoadipate:NAD+ oxidoreductase, encoded by THAPSDRAFT_24928.

4-nitrophenol degradation I
- 2-maleylacetate + NAD(P)H + H+ -> 3-oxoadipate + NAD(P)+ in the cytosol. 3-oxoadipate:NAD+ oxidoreductase, encoded by THAPSDRAFT_24928.

4-hydroxyacetophenone degradation
- 2-maleylacetate + NAD(P)H + H+ -> 3-oxoadipate + NAD(P)+ in the cytosol. 3-oxoadipate:NAD+ oxidoreductase, encoded by THAPSDRAFT_24928.

4-aminophenol degradation
- 2-maleylacetate + NAD(P)H + H+ -> 3-oxoadipate + NAD(P)+ in the cytosol. 3-oxoadipate:NAD+ oxidoreductase, encoded by THAPSDRAFT_24928.

2,4,5-trichlorophenoxyacetate degradation
- 2-maleylacetate + NAD(P)H + H+ -> 3-oxoadipate + NAD(P)+ in the cytosol. 3-oxoadipate:NAD+ oxidoreductase, encoded by THAPSDRAFT_24928.

4-sulfocatechol degradation
- 4-sulfomuconolactone + H2O -> 2-maleylacetate + sulfite + 2 H+ in the cytosol. rxn03720, encoded by THAPSDRAFT_6209.
- 2-maleylacetate + NAD(P)H + H+ -> 3-oxoadipate + NAD(P)+ in the cytosol. 3-oxoadipate:NAD+ oxidoreductase, encoded by THAPSDRAFT_24928.

4-nitrophenol degradation II
- 2-maleylacetate + NAD(P)H + H+ -> 3-oxoadipate + NAD(P)+ in the cytosol. 3-oxoadipate:NAD+ oxidoreductase, encoded by THAPSDRAFT_24928.

pinoresinol degradation
- 2-maleylacetate + NAD(P)H + H+ -> 3-oxoadipate + NAD(P)+ in the cytosol. 3-oxoadipate:NAD+ oxidoreductase, encoded by THAPSDRAFT_24928.

3-chlorocatechol degradation I (ortho)
- trans-dienelactone + H2O -> H+ + 2-maleylacetate in the cytosol. 4-carboxymethylenebut-2-en-4-olide lactonohydrolase, encoded by THAPSDRAFT_24878.
- 2-maleylacetate + NAD(P)H + H+ -> 3-oxoadipate + NAD(P)+ in the cytosol. 3-oxoadipate:NAD+ oxidoreductase, encoded by THAPSDRAFT_24928.

gentisate degradation I
- 3-maleylpyruvate -> 3-fumarylpyruvate in the cytosol. 3-Maleylpyruvate cis-trans-isomerase, encoded by THAPSDRAFT_33717.
- 3-fumarylpyruvate + H2O -> H+ + fumarate + pyruvate in the cytosol. 3-Fumarylpyruvate acylhydrolase, encoded by THAPS_6996.